AGORA2 Klebsiella pneumoniae UHKPC 52: genome-scale metabolic model of Klebsiella pneumoniae UHKPC 52 (version 2.01)
AGORA2 reconstructs the metabolism of human-associated microbes: drafts from KBase/ModelSEED refined with the DEMETER pipeline (Heinken et al. 2023, PMID 36658342).

The model has 2532 reactions, 2308 metabolites and 1606 genes. Metabolites by compartment: cytoplasm 1852, extracellular 228, periplasm 228.
Reactions are grouped by the subsystem they have in other AGORA2 strains.

Subsystems (reactions, genes):
- Transport, periplasmatic: 474, 0
- Exchange/demand reaction: 239, 116
- Glycerophospholipid metabolism: 210, 92
- Fatty acid synthesis: 137, 22
- Nucleotide interconversion: 75, 69
- Xenobiotics metabolism: 68, 58
- Arginine and proline metabolism: 47, 103
- Cell wall biosynthesis: 41, 41
- Pyruvate metabolism: 38, 90
- Glycolysis/gluconeogenesis: 38, 108
- Valine, leucine, and isoleucine metabolism: 36, 54
- Methionine and cysteine metabolism: 36, 52
- Vitamin B12 metabolism: 35, 27
- Pentose and glucuronate interconversions: 33, 67
- Pentose phosphate pathway: 31, 74
- Lipopolysaccharide biosynthesis: 30, 31
- Glycine, serine, alanine, and threonine metabolism: 29, 68
- Respiration: 29, 21
- Phenylalanine metabolism: 28, 53
- Fructose and mannose metabolism: 28, 64
- Folate metabolism: 27, 43
- Citric acid cycle: 25, 49
- Starch and sucrose metabolism: 25, 34
- NAD metabolism: 24, 33
- Flavonoid, isoflavonoid, and polyphenol metabolism: 24, 24
- Lysine metabolism: 23, 25
- Pyrimidine synthesis: 23, 34
- Ubiquinone and other terpenoid-quinone biosynthesis: 22, 22
- Tyrosine metabolism: 20, 50
- Fatty acid oxidation: 20, 31
- Benzoate degradation: 19, 27
- Glyoxylate and dicarboxylate metabolism: 19, 48
- Histidine metabolism: 19, 36
- Terpenoid backbone biosynthesis: 19, 19
- Pyrimidine catabolism: 18, 26
- Miscellaneous: 18, 42
- Aminosugar metabolism: 18, 33
- Peptide metabolism: 18, 9
- Inositol phosphate metabolism: 17, 22
- Tryptophan metabolism: 16, 27
- Propanoate metabolism: 15, 44
- Butanoate metabolism: 15, 28
- Purine catabolism: 15, 22
- Vitamin B2 metabolism: 15, 23
- Galactose metabolism: 15, 27
- Vitamin B6 metabolism: 14, 19
- Alanine and aspartate metabolism: 14, 30
- CoA synthesis: 13, 20
- Glutathione metabolism: 13, 28
- Purine synthesis: 13, 19
- Glutamate metabolism: 12, 20
- Drug metabolism: 12, 4
- Sphingolipid metabolism: 12, 14
- Sulfur metabolism: 11, 25
- Thiamine metabolism: 11, 18
- Fluorobenzoate degradation: 10, 4
- Plant polysaccharide degradation: 10, 9
- N-glycan degradation: 10, 16
- Aminobenzoate degradation: 9, 17
- Biotin metabolism: 9, 18
- Heme synthesis: 9, 10
- Ascorbate and aldarate metabolism: 8, 15
- Transport: 8, 0
- Beta-alanine metabolism: 8, 31
- Urea cycle: 8, 20
- Methane metabolism: 7, 10
- Steroid metabolism: 6, 10
- Nucleotide sugar metabolism: 6, 11
- Cholesterol metabolism: 6, 11
- Vitamin A metabolism: 6, 20
- Unassigned: 6, 14
- Others: 5, 11
- O-glycan degradation: 5, 7
- Selenoamino acid metabolism: 5, 9
- Naphthalene degradation: 5, 3
- Nucleotide salvage pathway: 4, 6
- Phenylpropanoid biosynthesis: 4, 2
- Squalene and cholesterol synthesis: 4, 9
- Nitrogen metabolism: 4, 4
- Zeatin biosynthesis: 3, 4
- Tetrahydrobiopterin metabolism: 3, 4
- Bile acid metabolism: 3, 4
- Geraniol degradation: 3, 11
- Fatty acid biosynthesis: 3, 4
- Taurine and hypotaurine metabolism: 3, 7
- ROS detoxification: 3, 5
- Biosynthesis of 12-, 14- and 16-membered macrolides: 2, 1
- Polycyclic aromatic hydrocarbon degradation: 2, 1
- Toluene degradation: 2, 5
- Atrazine degradation: 2, 2
- Oxidative phosphorylation: 2, 5
- Cyanoamino acid metabolism: 2, 5
- Biosynthesis of siderophore group nonribosomal peptides: 2, 5
- Nicotine degradation: 2, 2
- Exchange and demand reactions: 2, 0
- Diterpenoid biosynthesis: 2, 1
- tRNA Charging: 2, 3
- Xylene degradation: 2, 1
- Histone phosphorylation: 2, 5
- Limonene and pinene degradation: 2, 5
- CoA catabolism: 2, 5
- Carbon fixation pathways in prokaryotes: 1, 4
- alpha-Linolenic acid metabolism: 1, 1
- Tropane, piperidine and pyridine alkaloid biosynthesis: 1, 1
- Glycine, serine and threonine metabolism: 1, 1
- Phosphonate and phosphinate metabolism: 1, 1
- Ether lipid metabolism: 1, 1
- Stilbene, coumarine and lignin synthesis: 1, 1
- Transport, extracellular: 1, 0
- C5-branched dibasic acid metabolism: 1, 2
- Heparan sulfate degradation: 1, 3
- Inorganic ion metabolism: 1, 1
- Glycosphingolipid metabolism: 1, 4
- Arachidonic acid metabolism: 1, 3
- Primary amine metabolism: 1, 1
- D-Arginine and D-ornithine metabolism: 1, 2
- Oxalate metabolism: 1, 1
- Aminophosphonate metabolism: 1, 2
- Lipoate metabolism: 1, 3
- Phosphatidylinositol phosphate metabolism: 1, 1
- Carbon fixation in photosynthetic organisms: 1, 1
- Isoquinoline alkaloid biosynthesis: 1, 1
- Bile acid synthesis: 1, 14
- Reactions with no subsystem: 1, 0